Cardiolipin Biosynthesis CL(i-13:0/i-21:0/i-22:0/23:0) (SMP0486381)

Organism: Homo sapiens
Category: Metabolite Pathway / Metabolic

Summary
Cardiolipin (CL) is an important component of the inner mitochondrial membrane where it constitutes about 20% of the total lipid composition. It is essential for the optimal function of numerous enzymes that are involved in mitochondrial energy metabolism (Wikipedia). Cardiolipin biosynthesis occurs mainly in the mitochondria, but there also exists an alternative synthesis route for CDP-diacylglycerol that takes place in the endoplasmic reticulum. This second route may supplement this pathway. All membrane-localized enzymes are coloured dark green in the image. First, dihydroxyacetone phosphate (or glycerone phosphate) from glycolysis is used by the cytosolic enzyme glycerol-3-phosphate dehydrogenase [NAD(+)] to synthesize sn-glycerol 3-phosphate. Second, the mitochondrial outer membrane enzyme glycerol-3-phosphate acyltransferase esterifies an acyl-group to the sn-1 position of sn-glycerol 3-phosphate to form 1-acyl-sn-glycerol 3-phosphate (lysophosphatidic acid or LPA). Third, the enzyme 1-acyl-sn-glycerol-3-phosphate acyltransferase converts LPA into phosphatidic acid (PA or 1,2-diacyl-sn-glycerol 3-phosphate) by esterifying an acyl-group to the sn-2 position of the glycerol backbone. PA is then transferred to the inner mitochondrial membrane to continue cardiolipin synthesis. Fourth, magnesium-dependent phosphatidate cytidylyltransferase catalyzes the conversion of PA into CDP-diacylglycerol. Fifth, CDP-diacylglycerol--glycerol-3-phosphate 3-phosphatidyltransferase synthesizes phosphatidylglycerophosphate (PGP). Sixth, phosphatidylglycerophosphatase and protein-tyrosine phosphatase dephosphorylates PGP to form phosphatidylglycerol (PG). Last, cardiolipin synthase catalyzes the synthesis of cardiolipin by transferring a phosphatidyl group from a second CDP-diacylglycerol to PG. It requires a divalent metal cation cofactor.

Proteins
Glycerol-3-phosphate dehydrogenase [NAD(+)], cytoplasmic (GPD1, P21695); 1-Acyl-sn-glycerol-3-phosphate acyltransferase epsilon (AGPAT5, Q9NUQ2); Phosphatidate cytidylyltransferase 2 (CDS2, O95674); CDP-diacylglycerol--glycerol-3-phosphate 3-phosphatidyltransferase, mitochondrial (PGS1, Q32NB8); Phosphatidylglycerophosphatase and protein-tyrosine phosphatase 1 (PTPMT1, Q8WUK0); Cardiolipin synthase (CRLS1, Q9UJA2); Glycerol-3-phosphate acyltransferase

Genes in the diagram
GPAM

Metabolites
CDP-DG(i-13:0/i-21:0); Coenzyme A; Cytidine monophosphate; Cytidine triphosphate; Dihydroxyacetone phosphate; Glycerol 3-phosphate; Hydrogen Ion; Isoheneicosanoyl-CoA; Isotridecanoyl-CoA; LysoPA(i-13:0/0:0); NAD; NADH; PA(i-13:0/i-21:0); PG(16:0/16:0); PGP(i-13:0/i-21:0); Phosphate; Pyrophosphate; Water

Reactions among these elements
1. Dihydroxyacetone phosphate + NADH => Glycerol 3-phosphate + NAD; catalyst: Glycerol-3-phosphate dehydrogenase [NAD(+)], cytoplasmic (GPD1)
2. Isotridecanoyl-CoA + Glycerol 3-phosphate => Coenzyme A + LysoPA(i-13:0/0:0); catalyst: Glycerol-3-phosphate acyltransferase (GPAM)
3. LysoPA(i-13:0/0:0) + Isoheneicosanoyl-CoA => PA(i-13:0/i-21:0) + Coenzyme A; catalyst: 1-Acyl-sn-glycerol-3-phosphate acyltransferase epsilon (AGPAT5)
4. Cytidine triphosphate + PA(i-13:0/i-21:0) => Pyrophosphate + CDP-DG(i-13:0/i-21:0); catalyst: Phosphatidate cytidylyltransferase 2 (CDS2)
5. CDP-DG(i-13:0/i-21:0) + Glycerol 3-phosphate => PGP(i-13:0/i-21:0) + Cytidine monophosphate; catalyst: CDP-diacylglycerol--glycerol-3-phosphate 3-phosphatidyltransferase, mitochondrial (PGS1)

References
PMID 16678169, PMID 21173190, PMID 22409430, PMID 18238778, PMID 24549054, PMID 7772607, PMID 14702039, PMID 17974005